One subsystem of AGORA2 Providencia rettgeri DSM 1131, a genome-scale metabolic model of Providencia rettgeri DSM 1131, version 2.01: 8 reactions and 8 genes.
Reactions are grouped by the subsystem they have in other AGORA2 strains.

1. 2-dehydro-3-deoxygalactonokinase, EC 2.7.1.58
   2-Dehydro-3-deoxy-D-galactonate + ATP -> 2-Dehydro-3-deoxy-D-galactonate 6-phosphate + ADP + H+  (cytoplasm)
   Genes: 521000.6.peg.3883

2. 2-dehydro-3-deoxy-6-phosphogalactonate aldolase, EC 4.1.2.21
   2-Dehydro-3-deoxy-D-galactonate 6-phosphate <-> Glyceraldehyde 3-phosphate + Pyruvate  (cytoplasm)
   Genes: 521000.6.peg.3884

3. Tagatose-bisphosphate aldolase, EC 4.1.2.40
   D-Tagatose 1,6-biphosphate <-> Dihydroxyacetone phosphate + Glyceraldehyde 3-phosphate  (cytoplasm)
   Genes: 521000.6.peg.1195

4. Galactokinase, EC 2.7.1.6
   ATP + D-Galactose -> ADP + D-galactopyranose 1-phosphate + H+  (cytoplasm)
   Genes: 521000.6.peg.533

5. Galactose-1-Phosphate Uridylyltransferase, EC 2.7.7.10, 2.7.7.64
   D-galactopyranose 1-phosphate + H+ + UTP <-> Diphosphate + UDP-D-galactose(2-)  (cytoplasm)
   Genes: 521000.6.peg.532

6. UDPglucose 4-Epimerase, EC 5.1.3.2
   UDPglucose <-> UDP-D-galactose(2-)  (cytoplasm)
   Genes: 521000.6.peg.1652 or 521000.6.peg.531

7. UDPglucose-Hexose-1-Phosphate Uridylyltransferase, EC 2.7.7.12
   D-galactopyranose 1-phosphate + UDPglucose <-> D-Glucose 1-phosphate + UDP-D-galactose(2-)  (cytoplasm)

8. UTP-Glucose-1-Phosphate Uridylyltransferase, EC 2.7.7.9
   D-Glucose 1-phosphate + H+ + UTP <-> Diphosphate + UDPglucose  (cytoplasm)
   Genes: 521000.6.peg.1866

Genes: 521000.6.peg.3883, 521000.6.peg.3884, 521000.6.peg.533, 521000.6.peg.532, 521000.6.peg.1866, 521000.6.peg.1195, 521000.6.peg.1652, 521000.6.peg.531

Subsystem: Galactose metabolism